One subsystem of NT5076 (franciscozorrilla/melanie_screen_GEMs), a genome-scale metabolic model of an organism or community that the file does not name: 5 reactions and 5 genes.
The model file names no subsystems; reactions are grouped by the subsystem or pathway that their identifiers have in BiGG, VMH, KEGG or MetaCyc, so a group may be only a fragment of its pathway.

1. Alanine racemase, EC 5.1.1.1
   L-Alanine <=> D-Alanine  (cytosol)
   Genes: NZ_AAXA02000013_1_65

2. L-alanine transaminase, EC 2.6.1.2
   2-Oxoglutarate + L-Alanine <=> L-Glutamate + Pyruvate  (cytosol)
   Genes: NZ_AAXA02000011_1_73

3. Aspartate semialdehyde dehydrogenase  irreversible, EC 1.2.1.11
   4-Phospho-L-aspartate + H+ + NADPH => L-Aspartate 4-semialdehyde + NADP+ + Phosphate  (cytosol)
   Genes: NZ_AAXA02000013_1_228

4. Asparagine synthetase, EC 6.3.1.1
   L-Aspartate + ATP + Ammonium => AMP + L-Asparagine + H+ + Diphosphate  (cytosol)
   Genes: NZ_AAXA02000003_1_40

5. L-aspartase, EC 4.3.1.1
   L-Aspartate => Fumarate + Ammonium  (cytosol)
   Genes: NZ_AAXA02000011_1_109

Subsystem: Alanine and Aspartate Metabolism